A KEGG organism pathway
Organism: Chryseobacterium sp. POL2 (Prokaryotes > Bacteria > Bacteroidota > Chryseobacterium)
Derived from the reference map by orthology, which does not show that the pathway is active here.
Only part of this genome's gene assignments is listed here.

[Genes]
  dnaK (G6R40_12450): molecular chaperone DnaK [K04043]
  groL (G6R40_06510): chaperonin GroEL [K04077; EC 5.6.1.7]
  htpG (G6R40_09820): molecular chaperone HtpG [K04079]

This pathway is Integrated stress response (ISR) signaling pathway - Chryseobacterium sp. POL2.
KEGG pathway chrp04156
Class: Cellular Processes > Cell growth and death
